AGORA2 Enterococcus faecium E3346: Glycerophospholipid metabolism
Organism: Enterococcus faecium E3346
112 reactions and 19 genes.

1. 14-methyl-hexa-decanoyl-ACP[acyl-carrier-protein] transferase (AIHPDCOATA), EC 2.3.1.180
   14-methyl-hexa-decanoyl-ACP + CoA <-> acyl carrier protein + fa12coa,Anteiso-C17:0 CoA Anteisoheptadecanoyl-CoA  (cytosol)
   Genes: OKQ_RS15520 or OKQ_RS13820

2. 2-methylbutanoyl-CoA[acyl-carrier-protein] transferase (2MBCOATA), EC 2.3.1.180
   2-methylbutanoyl-CoA(4-) + acyl carrier protein <-> 2-methylbutanoyl-ACP,2-methylbutyryl-ACP + CoA  (cytosol)
   Genes: OKQ_RS15520 or OKQ_RS13820

3. 12-methyl-tetra-decanoyl-ACP[acyl-carrier-protein] transferase (AIPDCOATA), EC 2.3.1.180
   12-methyl-tetra-decanoyl-ACP + CoA <-> acyl carrier protein + fa4coa,Anteiso-C15:0 CoA Anteisopentadecanoyl-CoA  (cytosol)
   Genes: OKQ_RS15520 or OKQ_RS13820

4. 2-methylpropionyl-CoA[acyl-carrier-protein] transferase (IBCOATA), EC 2.3.1.180
   acyl carrier protein + isobutyryl-CoA(4-) <-> 2-methylpropionyl-ACP,isobutyryl-ACP + CoA  (cytosol)
   Genes: OKQ_RS15520 or OKQ_RS13820

5. 14-methyl-pentadecanoyl-ACP[acyl-carrier-protein] transferase (IHDCOATA), EC 2.3.1.180
   14-methyl-pentadecanoyl-ACP + CoA <-> acyl carrier protein + fa6coa,Iso-C16:0 CoA Isohexadecanoyl-CoA  (cytosol)
   Genes: OKQ_RS13820 or OKQ_RS15520

6. 15-methyl-hexa-decanoyl-ACP[acyl-carrier-protein] transferase (IHPDCOATA), EC 2.3.1.180
   15-methyl-hexa-decanoyl-ACP + CoA <-> acyl carrier protein + fa11coa, Iso-C17:0 CoA Isoheptadecanoyl-CoA  (cytosol)
   Genes: OKQ_RS15520 or OKQ_RS13820

7. 13-methyl-tetra-decanoyl-ACP[acyl-carrier-protein] transferase (IPDCOATA), EC 2.3.1.180
   13-methyl-tetra-decanoyl-ACP + CoA <-> acyl carrier protein + fa3coa,Iso-C15:0 CoA Isopentadecanoyl-CoA  (cytosol)
   Genes: OKQ_RS15520 or OKQ_RS13820

8. 12-methyl-tridecanoyl-ACP[acyl-carrier-protein] transferase (ITDCOATA), EC 2.3.1.180
   12-methyl-tridecanoyl-ACP + CoA <-> acyl carrier protein + fa1coa,Iso-C14:0 CoA Isotetradecanoyl-CoA  (cytosol)
   Genes: OKQ_RS15520 or OKQ_RS13820

9. 3-methylbutanoyl-CoA[acyl-carrier-protein] transferase (IVCOATA), EC 2.3.1.180
   acyl carrier protein + Isovaleryl-CoA <-> 3-methylbutanoyl-ACP,isovaleryl-ACP + CoA  (cytosol)
   Genes: OKQ_RS15520 or OKQ_RS13820

10. hexadecanoyl-ACP[acyl-carrier-protein] transferase (PMTCOATA), EC 2.3.1.180
   CoA + Palmitoyl-ACP (n-C16:0ACP) <-> acyl carrier protein + Palmitoyl-CoA (n-C16:0CoA)  (cytosol)
   Genes: OKQ_RS13820 or OKQ_RS15520

11. stearyl-ACP[acyl-carrier-protein] transferase (STCOATA), EC 2.3.1.180
   CoA + Octadecanoyl-ACP (n-C18:0ACP) <-> acyl carrier protein + Stearoyl-CoA (n-C18:0CoA)  (cytosol)
   Genes: OKQ_RS15520 or OKQ_RS13820

12. tetradecanoyl-ACP[acyl-carrier-protein] transferase (TDCOATA), EC 2.3.1.180
   CoA + Myristoyl-ACP (n-C14:0ACP) <-> acyl carrier protein + Tetradecanoyl-CoA (n-C14:0CoA)  (cytosol)
   Genes: OKQ_RS15520 or OKQ_RS13820

13. myristoyl-1-acylglycerol-3-phosphate O-acyltransferase (ACOAAGPAT140), EC 2.3.1.51
   1-tetradecanoyl-sn-glycerol 3-phosphate + Tetradecanoyl-CoA (n-C14:0CoA) -> CoA + 1,2-ditetradecanoyl-sn-glycerol 3-phosphate  (cytosol)
   Genes: OKQ_RS16800

14. CDP-diacylglycerol synthetase (n-C14:0) (DASYN140), EC 2.7.7.41
   CTP + H+ + 1,2-ditetradecanoyl-sn-glycerol 3-phosphate -> CDP-1,2-ditetradecanoylglycerol + Diphosphate  (cytosol)
   Genes: OKQ_RS09330

15. Phosphatidylglycerol synthase (n-C14:0) (PGSA140), EC 2.7.8.5
   CDP-1,2-ditetradecanoylglycerol + Glycerol 3-phosphate -> CMP + H+ + Phosphatidylglycerophosphate (ditetradecanoyl, n-C14:0)  (cytosol)
   Genes: OKQ_RS17530 or OKQ_RS13985

16. stearoyl-1-acylglycerol-3-phosphate O-acyltransferase (ACOAAGPAT180), EC 2.3.1.51
   1-octadecanoyl-sn-glycerol 3-phosphate + Stearoyl-CoA (n-C18:0CoA) -> CoA + 1,2-dioctadecanoyl-sn-glycerol 3-phosphate  (cytosol)
   Genes: OKQ_RS16800

17. CDP-diacylglycerol synthetase (n-C18:0) (DASYN180), EC 2.7.7.41
   CTP + H+ + 1,2-dioctadecanoyl-sn-glycerol 3-phosphate -> CDP-1,2-dioctadecanoylglycerol + Diphosphate  (cytosol)
   Genes: OKQ_RS09330

18. Phosphatidylglycerol synthase (n-C18:0) (PGSA180), EC 2.7.8.5
   CDP-1,2-dioctadecanoylglycerol + Glycerol 3-phosphate -> CMP + H+ + Phosphatidylglycerophosphate (dioctadecanoyl, n-C18:0)  (cytosol)
   Genes: OKQ_RS17530 or OKQ_RS13985

19. phosphatidylglycerol phosphate phosphatase (n-C18:0) (PGPP180), EC 3.1.3.27
   H2O + Phosphatidylglycerophosphate (dioctadecanoyl, n-C18:0) -> Phosphatidylglycerol (dioctadecanoyl, n-C18:0) + phosphate  (cytosol)

20. stearoyl-cardiolipin synthase (CLPNS180), EC 2.7.8.-
   2 Phosphatidylglycerol (dioctadecanoyl, n-C18:0) <-> cardiolipin (tetraoctadecanoyl, n-C18:0) + Glycerol  (cytosol)
   Genes: OKQ_RS10360 or OKQ_RS06325

21. myristoyl-cardiolipin synthase (CLPNS140), EC 2.7.8.-
   2 Phosphatidylglycerol (ditetradecanoyl, n-C14:0) <-> cardiolipin (tetratetradecanoyl, n-C14:0) + Glycerol  (cytosol)
   Genes: OKQ_RS10360 or OKQ_RS06325

22. palmitoyl-cardiolipin synthase (CLPNS160), EC 2.7.8.-
   2 Phosphatidylglycerol (dihexadecanoyl, n-C16:0) <-> cardiolipin (tetrahexadecanoyl, n-C16:0) + Glycerol  (cytosol)
   Genes: OKQ_RS10360 or OKQ_RS06325

23. anteisopentadecanoyl-cardiolipin synthase (CLPNSAI15), EC 2.7.8.-
   2 Phosphatidylglycerol (12-methyl-tetradecanoyl, anteiso-C15) <-> cardiolipin (12-methyl-tetradecanoyl, anteiso-C15) + Glycerol  (cytosol)
   Genes: OKQ_RS10360 or OKQ_RS06325

24. anteisoheptadecanoyl-cardiolipin synthase (CLPNSAI17), EC 2.7.8.-
   2 Phosphatidylglycerol (14-methyl-hexadecanoyl, anteiso-C17) <-> cardiolipin (14-methyl-hexadecanoyl, anteiso-C17) + Glycerol  (cytosol)
   Genes: OKQ_RS10360 or OKQ_RS06325

25. isotetradecanoyl-cardiolipin synthase (CLPNSI14), EC 2.7.8.-
   2 Phosphatidylglycerol (12-methyltridecanoyl, iso-C14) <-> cardiolipin (12-methyl-tridecanoyl, iso-C14) + Glycerol  (cytosol)
   Genes: OKQ_RS06325 or OKQ_RS10360

26. isopentadecanoyl-cardiolipin synthase (CLPNSI15), EC 2.7.8.-
   2 Phosphatidylglycerol (13-methyltetradecanoyl, iso-C15) <-> cardiolipin (13-methyl-tetradecanoyl, iso-C15) + Glycerol  (cytosol)
   Genes: OKQ_RS06325 or OKQ_RS10360

27. isohexadecanoyl-cardiolipin synthase (CLPNSI16), EC 2.7.8.-
   2 Phosphatidylglycerol (14-methylpentadecanoyl, iso-C16) <-> cardiolipin (14-methyl-pentadecanoyl, iso-C16) + Glycerol  (cytosol)
   Genes: OKQ_RS10360 or OKQ_RS06325

28. isoheptadecanoyl-cardiolipin synthase (CLPNSI17), EC 2.7.8.-
   2 Phosphatidylglycerol (15-methyl-hexadecanoyl, iso-C17) <-> cardiolipin (15-methyl-hexadecanoyl, iso-C17) + Glycerol  (cytosol)
   Genes: OKQ_RS10360 or OKQ_RS06325

29. Glycerol dehydrogenase (GLYCDx), EC 1.1.1.6
   Glycerol + NAD+ -> glycerone + H+ + NADH  (cytosol)
   Genes: OKQ_RS16055

30. Glycerol Kinase (GLYK), EC 2.7.1.30
   ATP + Glycerol -> ADP + Glycerol 3-phosphate + H+  (cytosol)
   Genes: OKQ_RS13965

31. glycerol-3-phosphate acyltransferase (C12:0) (G3PAT120), EC 2.3.1.15
   Dodecanoyl-ACP (n-C12:0ACP) + Glycerol 3-phosphate -> 1-acyl-sn-glycerol 3-phosphate(2-) + acyl carrier protein  (cytosol)
   Genes: OKQ_RS06680 and OKQ_RS12785

32. 1-tetradecanoyl-sn-glycerol 3-phosphate O-acyltransferase (n-C12:0) (AGPAT120), EC 2.3.1.51
   1-acyl-sn-glycerol 3-phosphate(2-) + Dodecanoyl-ACP (n-C12:0ACP) -> acyl carrier protein + 1,2-didodecanoyl-sn-glycerol 3-phosphate  (cytosol)
   Genes: OKQ_RS16800

33. CDP-diacylglycerol synthetase (n-C12:0) (DASYN120), EC 2.7.7.41
   CTP + H+ + 1,2-didodecanoyl-sn-glycerol 3-phosphate -> CDP-1,2-didodecanoylglycerol + Diphosphate  (cytosol)
   Genes: OKQ_RS09330

34. Phosphatidylglycerol synthase (n-C12:0) (PGSA120), EC 2.7.8.5
   CDP-1,2-didodecanoylglycerol + Glycerol 3-phosphate -> CMP + H+ + Phosphatidylglycerophosphate (didodecanoyl, n-C12:0)  (cytosol)
   Genes: OKQ_RS17530 or OKQ_RS13985

35. glycerol-3-phosphate acyltransferase (C14:0) (G3PAT140), EC 2.3.1.15
   Glycerol 3-phosphate + Myristoyl-ACP (n-C14:0ACP) -> 1-tetradecanoyl-sn-glycerol 3-phosphate + acyl carrier protein  (cytosol)
   Genes: OKQ_RS12785 and OKQ_RS06680

36. 1-tetradecanoyl-sn-glycerol 3-phosphate O-acyltransferase (n-C14:0) (AGPAT140), EC 2.3.1.51
   1-tetradecanoyl-sn-glycerol 3-phosphate + Myristoyl-ACP (n-C14:0ACP) -> acyl carrier protein + 1,2-ditetradecanoyl-sn-glycerol 3-phosphate  (cytosol)
   Genes: OKQ_RS16800

37. glycerol-3-phosphate acyltransferase (C14:1) (G3PAT141), EC 2.3.1.15
   Glycerol 3-phosphate + cis-tetradec-7-enoyl-[acyl-carrier protein] (n-C14:1) -> 1-tetradec-7-enoyl-sn-glycerol 3-phosphate + acyl carrier protein  (cytosol)
   Genes: OKQ_RS06680 and OKQ_RS12785

38. 1-tetradec-7-enoyl-sn-glycerol 3-phosphate O-acyltransferase (n-C14:1) (AGPAT141), EC 2.3.1.51
   1-tetradec-7-enoyl-sn-glycerol 3-phosphate + cis-tetradec-7-enoyl-[acyl-carrier protein] (n-C14:1) -> acyl carrier protein + 1,2-ditetradec-7-enoyl-sn-glycerol 3-phosphate  (cytosol)
   Genes: OKQ_RS16800

39. CDP-diacylglycerol synthetase (n-C14:1) (DASYN141), EC 2.7.7.41
   CTP + H+ + 1,2-ditetradec-7-enoyl-sn-glycerol 3-phosphate -> CDP-1,2-ditetradec-7-enoylglycerol + Diphosphate  (cytosol)
   Genes: OKQ_RS09330

40. Phosphatidylglycerol synthase (n-C14:1) (PGSA141), EC 2.7.8.5
   CDP-1,2-ditetradec-7-enoylglycerol + Glycerol 3-phosphate -> CMP + H+ + Phosphatidylglycerophosphate (ditetradec-7-enoyl, n-C14:1)  (cytosol)
   Genes: OKQ_RS13985 or OKQ_RS17530

41. glycerol-3-phosphate acyltransferase (C16:0) (G3PAT160), EC 2.3.1.15
   Glycerol 3-phosphate + Palmitoyl-ACP (n-C16:0ACP) -> 1-hexadecanoyl-sn-glycerol 3-phosphate + acyl carrier protein  (cytosol)
   Genes: OKQ_RS12785 and OKQ_RS06680

42. palmitoyl-1-acylglycerol-3-phosphate O-acyltransferase (ACOAAGPAT160), EC 2.3.1.51
   1-hexadecanoyl-sn-glycerol 3-phosphate + Palmitoyl-CoA (n-C16:0CoA) -> CoA + 1,2-dihexadecanoyl-sn-glycerol 3-phosphate  (cytosol)
   Genes: OKQ_RS16800

43. CDP-diacylglycerol synthetase (n-C16:0) (DASYN160), EC 2.7.7.41
   CTP + H+ + 1,2-dihexadecanoyl-sn-glycerol 3-phosphate -> CDP-1,2-dihexadecanoylglycerol + Diphosphate  (cytosol)
   Genes: OKQ_RS09330

44. Phosphatidylglycerol synthase (n-C16:0) (PGSA160), EC 2.7.8.5
   CDP-1,2-dihexadecanoylglycerol + Glycerol 3-phosphate -> CMP + H+ + Phosphatidylglycerophosphate (dihexadecanoyl, n-C16:0)  (cytosol)
   Genes: OKQ_RS13985 or OKQ_RS17530

45. 1-hexadecanoyl-sn-glycerol 3-phosphate O-acyltransferase (n-C16:0) (AGPAT160), EC 2.3.1.51
   1-hexadecanoyl-sn-glycerol 3-phosphate + Palmitoyl-ACP (n-C16:0ACP) -> acyl carrier protein + 1,2-dihexadecanoyl-sn-glycerol 3-phosphate  (cytosol)
   Genes: OKQ_RS16800

46. glycerol-3-phosphate acyltransferase (C16:1) (G3PAT161), EC 2.3.1.15
   Glycerol 3-phosphate + cis-hexadec-9-enoyl-[acyl-carrier protein] (n-C16:1) -> 1-hexadec-9-enoyl-sn-glycerol 3-phosphate + acyl carrier protein  (cytosol)
   Genes: OKQ_RS06680 and OKQ_RS12785

47. 1-hexadec-7-enoyl-sn-glycerol 3-phosphate O-acyltransferase (n-C16:1) (AGPAT161), EC 2.3.1.51
   1-hexadec-9-enoyl-sn-glycerol 3-phosphate + cis-hexadec-9-enoyl-[acyl-carrier protein] (n-C16:1) -> acyl carrier protein + 1,2-dihexadec-9-enoyl-sn-glycerol 3-phosphate  (cytosol)
   Genes: OKQ_RS16800

48. CDP-diacylglycerol synthetase (n-C16:1) (DASYN161), EC 2.7.7.41
   CTP + H+ + 1,2-dihexadec-9-enoyl-sn-glycerol 3-phosphate -> CDP-1,2-dihexadec-9-enoylglycerol + Diphosphate  (cytosol)
   Genes: OKQ_RS09330

49. Phosphatidylglycerol synthase (n-C16:1) (PGSA161), EC 2.7.8.5
   CDP-1,2-dihexadec-9-enoylglycerol + Glycerol 3-phosphate -> CMP + H+ + Phosphatidylglycerophosphate (dihexadec-9-enoyl, n-C16:1)  (cytosol)
   Genes: OKQ_RS17530 or OKQ_RS13985

50. glycerol-3-phosphate acyltransferase (C18:0) (G3PAT180), EC 2.3.1.15
   Glycerol 3-phosphate + Octadecanoyl-ACP (n-C18:0ACP) -> 1-octadecanoyl-sn-glycerol 3-phosphate + acyl carrier protein  (cytosol)
   Genes: OKQ_RS06680 and OKQ_RS12785

51. 1-octadecanoyl-sn-glycerol 3-phosphate O-acyltransferase (n-C18:0) (AGPAT180), EC 2.3.1.51
   1-octadecanoyl-sn-glycerol 3-phosphate + Octadecanoyl-ACP (n-C18:0ACP) -> acyl carrier protein + 1,2-dioctadecanoyl-sn-glycerol 3-phosphate  (cytosol)
   Genes: OKQ_RS16800

52. glycerol-3-phosphate acyltransferase (C18:1) (G3PAT181), EC 2.3.1.15
   Glycerol 3-phosphate + cis-octadec-11-enoyl-[acyl-carrier protein] (n-C18:1) -> 1-octadec-11-enoyl-sn-glycerol 3-phosphate + acyl carrier protein  (cytosol)
   Genes: OKQ_RS06680 and OKQ_RS12785

53. 1-octadec-7-enoyl-sn-glycerol 3-phosphate O-acyltransferase (n-C18:1) (AGPAT181), EC 2.3.1.51
   1-octadec-11-enoyl-sn-glycerol 3-phosphate + cis-octadec-11-enoyl-[acyl-carrier protein] (n-C18:1) -> acyl carrier protein + 1,2-dioctadec-11-enoyl-sn-glycerol 3-phosphate  (cytosol)
   Genes: OKQ_RS16800

54. CDP-diacylglycerol synthetase (n-C18:1) (DASYN181), EC 2.7.7.41
   CTP + H+ + 1,2-dioctadec-11-enoyl-sn-glycerol 3-phosphate -> CDP-1,2-dioctadec-11-enoylglycerol + Diphosphate  (cytosol)
   Genes: OKQ_RS09330

55. Phosphatidylglycerol synthase (n-C18:1) (PGSA181), EC 2.7.8.5
   CDP-1,2-dioctadec-11-enoylglycerol + Glycerol 3-phosphate -> CMP + H+ + Phosphatidylglycerophosphate (dioctadec-11-enoyl, n-C18:1)  (cytosol)
   Genes: OKQ_RS13985 or OKQ_RS17530

56. anteisopentadecanoyl-glycerol-3-phosphate O-acyltransferase (G3PATAI15), EC 2.3.1.15
   fa4coa,Anteiso-C15:0 CoA Anteisopentadecanoyl-CoA + Glycerol 3-phosphate + H+ -> 1-anteisopentadecanoyl-sn-glycerol 3-phosphate (12-methyl-tetradecanoyl, anteiso-C15) + CoA  (cytosol)
   Genes: OKQ_RS06680 and OKQ_RS12785

57. anteisopentadecanoyl-1-acylglycerol-3-phosphate O-acyltransferase (ACOAAGPATAI15), EC 2.3.1.51
   1-anteisopentadecanoyl-sn-glycerol 3-phosphate (12-methyl-tetradecanoyl, anteiso-C15) + fa4coa,Anteiso-C15:0 CoA Anteisopentadecanoyl-CoA -> CoA + H+ + 1,2-dianteisopentadecanoyl-sn-glycerol 3-phosphate (12-methyl-tetradecanoyl, anteiso-C15)  (cytosol)
   Genes: OKQ_RS16800

58. anteisopentadecanoyl-phosphatidate cytidylyltransferase (DASYNAI15), EC 2.7.7.41
   CTP + H+ + 1,2-dianteisopentadecanoyl-sn-glycerol 3-phosphate (12-methyl-tetradecanoyl, anteiso-C15) -> CDP-1,2-dianteisopentadecanoylglycerol (12-methyl-tetradecanoyl, anteiso-C15) + Diphosphate  (cytosol)
   Genes: OKQ_RS09330

59. anteisopentadecanoyl-CDPdiacylglycerolsn-glycerol-3-phosphate 3-phosphatidyltransferase (PGSAAI15), EC 2.7.8.5
   CDP-1,2-dianteisopentadecanoylglycerol (12-methyl-tetradecanoyl, anteiso-C15) + Glycerol 3-phosphate -> CMP + H+ + Phosphatidylglycerophosphate (12-methyl-tetradecanoyl, anteiso-C15)  (cytosol)
   Genes: OKQ_RS17530 or OKQ_RS13985

60. anteisoheptadecanoyl-glycerol-3-phosphate O-acyltransferase (G3PATAI17), EC 2.3.1.15
   fa12coa,Anteiso-C17:0 CoA Anteisoheptadecanoyl-CoA + Glycerol 3-phosphate -> 1-anteisoheptadecanoyl-sn-glycerol 3-phosphate (14-methyl-hexadecanoyl, anteiso-C17) + CoA  (cytosol)
   Genes: OKQ_RS12785 and OKQ_RS06680

61. anteisoheptadecanoyl-1-acylglycerol-3-phosphate O-acyltransferase (ACOAAGPATAI17), EC 2.3.1.51
   1-anteisoheptadecanoyl-sn-glycerol 3-phosphate (14-methyl-hexadecanoyl, anteiso-C17) + fa12coa,Anteiso-C17:0 CoA Anteisoheptadecanoyl-CoA -> CoA + 1,2-dianteisoheptadecanoyl-sn-glycerol 3-phosphate (14-methyl-hexadecanoyl, anteiso-C17)  (cytosol)
   Genes: OKQ_RS16800

62. anteisoheptadecanoyl-phosphatidate cytidylyltransferase (DASYNAI17), EC 2.7.7.41
   CTP + H+ + 1,2-dianteisoheptadecanoyl-sn-glycerol 3-phosphate (14-methyl-hexadecanoyl, anteiso-C17) -> CDP-1,2-dianteisoheptadecanoylglycerol (14-methyl-hexadecanoyl, anteiso-C17) + Diphosphate  (cytosol)
   Genes: OKQ_RS09330

63. anteisoheptadecanoyl-CDPdiacylglycerolsn-glycerol-3-phosphate 3-phosphatidyltransferase (PGSAAI17), EC 2.7.8.5
   CDP-1,2-dianteisoheptadecanoylglycerol (14-methyl-hexadecanoyl, anteiso-C17) + Glycerol 3-phosphate -> CMP + H+ + Phosphatidylglycerophosphate (14-methyl-hexadecanoyl, anteiso-C17)  (cytosol)
   Genes: OKQ_RS13985 or OKQ_RS17530

64. anteisoheptadecanoyl-Phosphatidylglycerophosphate phosphohydrolase (PGPPAI17), EC 3.1.3.27
   H2O + Phosphatidylglycerophosphate (14-methyl-hexadecanoyl, anteiso-C17) -> Phosphatidylglycerol (14-methyl-hexadecanoyl, anteiso-C17) + phosphate  (cytosol)

65. anteisoheptadecanoyl-CDPdiacylglycerol-serine O-phosphatidyltransferase (PSSAAI17), EC 2.7.8.8
   CDP-1,2-dianteisoheptadecanoylglycerol (14-methyl-hexadecanoyl, anteiso-C17) + L-serine -> CMP + H+ + Phosphatidylserine (14-methyl-hexadecanoyl, anteiso-C17)  (cytosol)

66. anteisoheptadecanoyl-phosphatidylserine decarboxylase (PSDAI17), EC 4.1.1.65
   H+ + Phosphatidylserine (14-methyl-hexadecanoyl, anteiso-C17) -> CO2 + Phosphatidylethanolamine (14-methyl-hexadecanoyl, anteiso-C17)  (cytosol)

67. anteisoheptadecanoyl-phosphatidic acid phosphatase (PAAI17P), EC 3.1.3.4
   H2O + 1,2-dianteisoheptadecanoyl-sn-glycerol 3-phosphate (14-methyl-hexadecanoyl, anteiso-C17) -> 1,2-Dianteisoheptadecanoyl-sn-glycerol + phosphate  (cytosol)

68. anteisoheptadecanoyl-UDP-glucosyltransferase (monoglucosyl) (AIHDUDPMG)
   1,2-Dianteisoheptadecanoyl-sn-glycerol + UDPglucose <-> H+ + Monoglucosyl-1,2 dianteisoheptadecanoylglycerol + UDP  (cytosol)

69. anteisoheptadecanoyl-UDP-glucosyltransferase (diglucosyl) (AIHDUPDG)
   Monoglucosyl-1,2 dianteisoheptadecanoylglycerol + UDPglucose <-> Diglucosyl-1,2 dianteisoheptadecanoylglycerol + H+ + UDP  (cytosol)

70. anteisoheptadecanoyl-Diacylglycerol kinase (IAHDGK), EC 2.7.1.107
   1,2-Dianteisoheptadecanoyl-sn-glycerol + ATP -> ADP + H+ + 1,2-dianteisoheptadecanoyl-sn-glycerol 3-phosphate (14-methyl-hexadecanoyl, anteiso-C17)  (cytosol)
   Genes: OKQ_RS10135

71. isotetradecanoyl-glycerol-3-phosphate O-acyltransferase (G3PATI14), EC 2.3.1.15
   Glycerol 3-phosphate + H+ + fa1coa,Iso-C14:0 CoA Isotetradecanoyl-CoA -> 1-isotetradecanoyl-sn-glycerol 3-phosphate (12-methyl-tridecanoyl, iso-C14) + CoA  (cytosol)
   Genes: OKQ_RS06680 and OKQ_RS12785

72. isotetradecanoyl-1-acylglycerol-3-phosphate O-acyltransferase (ACOAAGPATI14), EC 2.3.1.51
   1-isotetradecanoyl-sn-glycerol 3-phosphate (12-methyl-tridecanoyl, iso-C14) + fa1coa,Iso-C14:0 CoA Isotetradecanoyl-CoA -> CoA + H+ + 1,2-diisotetradecanoyl-sn-glycerol 3-phosphate (12-methyl-tridecanoyl, iso-C14)  (cytosol)
   Genes: OKQ_RS16800

73. isotetradecanoyl-phosphatidate cytidylyltransferase (DASYNI14), EC 2.7.7.41
   CTP + H+ + 1,2-diisotetradecanoyl-sn-glycerol 3-phosphate (12-methyl-tridecanoyl, iso-C14) -> CDP-1,2-diisotetradecanoylglycerol (12-methyl-tridecanoyl, iso-C14) + Diphosphate  (cytosol)
   Genes: OKQ_RS09330

74. isotetradecanoyl-CDPdiacylglycerolsn-glycerol-3-phosphate 3-phosphatidyltransferase (PGSAI14), EC 2.7.8.5
   CDP-1,2-diisotetradecanoylglycerol (12-methyl-tridecanoyl, iso-C14) + Glycerol 3-phosphate -> CMP + H+ + Phosphatidylglycerophosphate (12-methyltridecanoyl, iso-C14)  (cytosol)
   Genes: OKQ_RS17530 or OKQ_RS13985

75. isopentadecanoyl-glycerol-3-phosphate O-acyltransferase (G3PATI15), EC 2.3.1.15
   Glycerol 3-phosphate + H+ + fa3coa,Iso-C15:0 CoA Isopentadecanoyl-CoA -> 1-isopentadecanoyl-sn-glycerol 3-phosphate (13-methyl-tetradecanoyl, iso-C15) + CoA  (cytosol)
   Genes: OKQ_RS06680 and OKQ_RS12785

76. isopentadecanoyl-1-acylglycerol-3-phosphate O-acyltransferase (ACOAAGPATI15), EC 2.3.1.51
   1-isopentadecanoyl-sn-glycerol 3-phosphate (13-methyl-tetradecanoyl, iso-C15) + fa3coa,Iso-C15:0 CoA Isopentadecanoyl-CoA -> CoA + H+ + 1,2-diisopentadecanoyl-sn-glycerol 3-phosphate (13-methyl-tetradecanoyl, iso-C15)  (cytosol)
   Genes: OKQ_RS16800

77. isopentadecanoyl-phosphatidate cytidylyltransferase (DASYNI15), EC 2.7.7.41
   CTP + H+ + 1,2-diisopentadecanoyl-sn-glycerol 3-phosphate (13-methyl-tetradecanoyl, iso-C15) -> CDP-1,2-diisopentadecanoylglycerol (13-methyl-tetradecanoyl, iso-C15) + Diphosphate  (cytosol)
   Genes: OKQ_RS09330

78. isopentadecanoyl-CDPdiacylglycerolsn-glycerol-3-phosphate 3-phosphatidyltransferase (PGSAI15), EC 2.7.8.5
   CDP-1,2-diisopentadecanoylglycerol (13-methyl-tetradecanoyl, iso-C15) + Glycerol 3-phosphate -> CMP + H+ + Phosphatidylglycerophosphate (13-methyltetradecanoyl, iso-C15)  (cytosol)
   Genes: OKQ_RS13985 or OKQ_RS17530

79. isohexadecanoyl-glycerol-3-phosphate O-acyltransferase (G3PATI16), EC 2.3.1.15
   Glycerol 3-phosphate + H+ + fa6coa,Iso-C16:0 CoA Isohexadecanoyl-CoA -> 1-isohexadecanoyl-sn-glycerol 3-phosphate (14-methyl-pentadecanoyl, iso-C16) + CoA  (cytosol)
   Genes: OKQ_RS06680 and OKQ_RS12785

80. isohexadecanoyl-1-acylglycerol-3-phosphate O-acyltransferase (ACOAAGPATI16), EC 2.3.1.51
   1-isohexadecanoyl-sn-glycerol 3-phosphate (14-methyl-pentadecanoyl, iso-C16) + fa6coa,Iso-C16:0 CoA Isohexadecanoyl-CoA -> CoA + H+ + 1,2-diisohexadecanoyl-sn-glycerol 3-phosphate (14-methyl-pentadecanoyl, iso-C16)  (cytosol)
   Genes: OKQ_RS16800

81. isohexadecanoyl-phosphatidate cytidylyltransferase (DASYNI16), EC 2.7.7.41
   CTP + H+ + 1,2-diisohexadecanoyl-sn-glycerol 3-phosphate (14-methyl-pentadecanoyl, iso-C16) -> CDP-1,2-diisohexadecanoylglycerol (14-methyl-pentadecanoyl, iso-C16) + Diphosphate  (cytosol)
   Genes: OKQ_RS09330

82. isohexadecanoyl-CDPdiacylglycerolsn-glycerol-3-phosphate 3-phosphatidyltransferase (PGSAI16), EC 2.7.8.5
   CDP-1,2-diisohexadecanoylglycerol (14-methyl-pentadecanoyl, iso-C16) + Glycerol 3-phosphate -> CMP + H+ + Phosphatidylglycerophosphate (14-methylpentadecanoyl, iso-C16)  (cytosol)
   Genes: OKQ_RS17530 or OKQ_RS13985

83. isoheptadecanoyl-glycerol-3-phosphate O-acyltransferase (G3PATI17), EC 2.3.1.15
   Glycerol 3-phosphate + fa11coa, Iso-C17:0 CoA Isoheptadecanoyl-CoA -> 1-isoheptadecanoyl-sn-glycerol 3-phosphate (15-methyl-hexadecanoyl, iso-C17) + CoA  (cytosol)
   Genes: OKQ_RS06680 and OKQ_RS12785

84. isoheptadecanoyl-1-acylglycerol-3-phosphate O-acyltransferase (ACOAAGPATI17), EC 2.3.1.51
   1-isoheptadecanoyl-sn-glycerol 3-phosphate (15-methyl-hexadecanoyl, iso-C17) + fa11coa, Iso-C17:0 CoA Isoheptadecanoyl-CoA -> CoA + 1,2-diisoheptadecanoyl-sn-glycerol 3-phosphate (15-methyl-hexadecanoyl, iso-C17)  (cytosol)
   Genes: OKQ_RS16800

85. isoheptadecanoyl-phosphatidate cytidylyltransferase (DASYNI17), EC 2.7.7.41
   CTP + H+ + 1,2-diisoheptadecanoyl-sn-glycerol 3-phosphate (15-methyl-hexadecanoyl, iso-C17) -> CDP-1,2-diisoheptadecanoylglycerol (15-methyl-hexadecanoyl, iso-C17) + Diphosphate  (cytosol)
   Genes: OKQ_RS09330

86. isoheptadecanoyl-CDPdiacylglycerolsn-glycerol-3-phosphate 3-phosphatidyltransferase (PGSAI17), EC 2.7.8.5
   CDP-1,2-diisoheptadecanoylglycerol (15-methyl-hexadecanoyl, iso-C17) + Glycerol 3-phosphate -> CMP + H+ + Phosphatidylglycerophosphate (15-methyl-hexadecanoyl, iso-C17)  (cytosol)
   Genes: OKQ_RS17530 or OKQ_RS13985

87. isoheptadecanoyl-Phosphatidylglycerophosphate phosphohydrolase (PGPPI17), EC 3.1.3.27
   H2O + Phosphatidylglycerophosphate (15-methyl-hexadecanoyl, iso-C17) -> Phosphatidylglycerol (15-methyl-hexadecanoyl, iso-C17) + phosphate  (cytosol)

88. isoheptadecanoyl-CDPdiacylglycerol-serine O-phosphatidyltransferase (PSSAI17), EC 2.7.8.8
   CDP-1,2-diisoheptadecanoylglycerol (15-methyl-hexadecanoyl, iso-C17) + L-serine -> CMP + H+ + Phosphatidylserine (15-methyl-hexadecanoyl, iso-C17)  (cytosol)

89. isoheptadecanoyl-phosphatidylserine decarboxylase (PSDI17), EC 4.1.1.65
   H+ + Phosphatidylserine (15-methyl-hexadecanoyl, iso-C17) -> CO2 + Phosphatidylethanolamine (15-methyl-hexadecanoyl, iso-C17)  (cytosol)

90. isoheptadecanoyl-phosphatidic acid phosphatase (PAI17P), EC 3.1.3.4
   H2O + 1,2-diisoheptadecanoyl-sn-glycerol 3-phosphate (15-methyl-hexadecanoyl, iso-C17) -> 1,2-Diisoheptadecanoyl-sn-glycerol + phosphate  (cytosol)

91. isoheptadecanoyl-Diacylglycerol kinase (IHDGK), EC 2.7.1.107
   1,2-Diisoheptadecanoyl-sn-glycerol + ATP -> ADP + H+ + 1,2-diisoheptadecanoyl-sn-glycerol 3-phosphate (15-methyl-hexadecanoyl, iso-C17)  (cytosol)
   Genes: OKQ_RS10135

92. glycerol-3-phosphate cytidylyltransferase (G3PCT), EC 2.7.7.39
   CTP + Glycerol 3-phosphate + H+ -> CDPglycerol + Diphosphate  (cytosol)

93. Glycerol-3-Phosphate Dehydrogenase (NAD) (G3PD1), EC 1.1.1.94
   Glycerol 3-phosphate + NAD+ <-> Dihydroxyacetone phosphate + H+ + NADH  (cytosol)
   Genes: OKQ_RS10290 or OKQ_RS15890

94. glycerol-3-phosphate dehydrogenase (NADP) (G3PD2), EC 1.1.1.94
   Glycerol 3-phosphate + NADP+ -> Dihydroxyacetone phosphate + H+ + NADPH  (cytosol)
   Genes: OKQ_RS15890 or OKQ_RS10290

95. glycerol 3 phosphate oxidase (G3PO), EC 1.1.3.21
   Glycerol 3-phosphate + O2 -> Dihydroxyacetone phosphate + Hydrogen peroxide  (cytosol)
   Genes: OKQ_RS13970

96. Phosphatidylserine syntase (n-C18:0) (PSSA180), EC 2.7.8.8
   CDP-1,2-dioctadecanoylglycerol + L-serine -> CMP + H+ + phosphatidylserine (dioctadecanoyl, n-C18:0)  (cytosol)

97. Phosphatidylserine decarboxylase (n-C18:0) (PSD180), EC 4.1.1.65
   H+ + phosphatidylserine (dioctadecanoyl, n-C18:0) -> CO2 + phosphatidylethanolamine (dioctadecanoyl, n-C18:0)  (cytosol)

98. apolipoprotein N acyl transferase (APAT), EC 2.3.1.-
   Acetyl-CoA + H2O + 2,3,4,5-Tetrahydrodipicolinate <-> N Acetyl L 2 amino 6 oxopimelate + CoA  (cytosol)
   Genes: 1138925.3.1201.peg

99. diacylglycerol kinase (n-C12:0) (DAGK120), EC 2.7.1.107
   1,2-Diacyl-sn-glycerol (didodecanoyl, n-C12:0) + ATP -> ADP + H+ + 1,2-didodecanoyl-sn-glycerol 3-phosphate  (cytosol)
   Genes: OKQ_RS10135

100. diacylglycerol kinase (n-C14:0) (DAGK140), EC 2.7.1.107
   1,2-Diacyl-sn-glycerol (ditetradecanoyl, n-C14:0) + ATP -> ADP + H+ + 1,2-ditetradecanoyl-sn-glycerol 3-phosphate  (cytosol)
   Genes: OKQ_RS10135

101. diacylglycerol kinase (n-C14:1) (DAGK141), EC 2.7.1.107
   1,2-Diacyl-sn-glycerol (ditetradec-7-enoyl, n-C14:1) + ATP -> ADP + H+ + 1,2-ditetradec-7-enoyl-sn-glycerol 3-phosphate  (cytosol)
   Genes: OKQ_RS10135

102. diacylglycerol kinase (n-C16:0) (DAGK160), EC 2.7.1.107
   1,2-Diacyl-sn-glycerol (dihexadecanoyl, n-C16:0) + ATP -> ADP + H+ + 1,2-dihexadecanoyl-sn-glycerol 3-phosphate  (cytosol)
   Genes: OKQ_RS10135

103. diacylglycerol kinase (n-C16:1) (DAGK161), EC 2.7.1.107
   1,2-Diacyl-sn-glycerol (dihexadec-9-enoyl, n-C16:1) + ATP -> ADP + H+ + 1,2-dihexadec-9-enoyl-sn-glycerol 3-phosphate  (cytosol)
   Genes: OKQ_RS10135

104. diacylglycerol kinase (n-C18:0) (DAGK180), EC 2.7.1.107
   1,2-Diacyl-sn-glycerol (dioctadecanoyl, n-C18:0) + ATP -> ADP + H+ + 1,2-dioctadecanoyl-sn-glycerol 3-phosphate  (cytosol)
   Genes: OKQ_RS10135

105. diacylglycerol kinase (n-C18:1) (DAGK181), EC 2.7.1.107
   1,2-Diacyl-sn-glycerol (dioctadec-11-enoyl, n-C18:1) + ATP -> ADP + H+ + 1,2-dioctadec-11-enoyl-sn-glycerol 3-phosphate  (cytosol)
   Genes: OKQ_RS10135

106. Glycerophosphodiester Phosphodiesterase (Glycerophosphocholine) (GPDDA1), EC 3.1.4.2, 3.1.4.46
   sn-Glycero-3-phosphocholine + H2O -> Choline + Glycerol 3-phosphate + H+  (cytosol)
   Genes: OKQ_RS14605 or OKQ_RS09565

107. Glycerophosphodiester phosphodiesterase (Glycerophosphoethanolamine) (GPDDA2), EC 3.1.4.46
   sn-Glycero-3-phosphoethanolamine + H2O -> Ethanolamine + Glycerol 3-phosphate + H+  (cytosol)
   Genes: OKQ_RS09565 or OKQ_RS14605

108. Glycerophosphodiester phosphodiesterase (Glycerophosphoglycerol) (GPDDA4), EC 3.1.4.46
   Glycerophosphoglycerol + H2O -> Glycerol 3-phosphate + Glycerol + H+  (cytosol)
   Genes: OKQ_RS09565 or OKQ_RS14605

109. anteisopentadecanoyl-Diacylglycerol kinase (IAPDGK), EC 2.7.1.107
   1,2-Dianteisopentadecanoyl-sn-glycerol + ATP -> ADP + H+ + 1,2-dianteisopentadecanoyl-sn-glycerol 3-phosphate (12-methyl-tetradecanoyl, anteiso-C15)  (cytosol)
   Genes: OKQ_RS10135

110. isohexadecanoyl-Diacylglycerol kinase (IHXDGK), EC 2.7.1.107
   1,2-Diisohexadecanoyl-sn-glycerol + ATP -> ADP + H+ + 1,2-diisohexadecanoyl-sn-glycerol 3-phosphate (14-methyl-pentadecanoyl, iso-C16)  (cytosol)
   Genes: OKQ_RS10135

111. isopentadecanoyl-Diacylglycerol kinase (IPDGK), EC 2.7.1.107
   1,2-Diisopentadecanoyl-sn-glycerol + ATP -> ADP + H+ + 1,2-diisopentadecanoyl-sn-glycerol 3-phosphate (13-methyl-tetradecanoyl, iso-C15)  (cytosol)
   Genes: OKQ_RS10135

112. isotetradecanoyl-Diacylglycerol kinase (ITDGK), EC 2.7.1.107
   1,2-Diisotetradecanoyl-sn-glycerol + ATP -> ADP + H+ + 1,2-diisotetradecanoyl-sn-glycerol 3-phosphate (12-methyl-tridecanoyl, iso-C14)  (cytosol)
   Genes: OKQ_RS10135